lactate biosynthesis (archaea) in an organism or community that the file does not name
Subsystem of NM10 (wtscott31/megasphaera-mjr8396c-gem), a genome-scale metabolic model of an organism or community that the file does not name. It holds 3 reactions and 2 genes.

1. Pyruvaldehyde:NAD+ oxidoreductase (rxn00149_c0), EC 1.2.1.22
   H2O + NAD + 2-Oxopropanal -> Pyruvate + 2 H+ + NADH  (cytosol)
   Genes: APHY01000022_1_105

2. L-Fuculose-1-phosphate lactaldehyde-lyase (rxn01620_c0), EC 4.1.2.17
   L-Fuculose1-phosphate <-> Glycerone-phosphate + L-Lactaldehyde  (cytosol)
   Genes: APHY01000070_1_22

3. (S)-lactaldehyde:NAD+ oxidoreductase (rxn01053_c0), EC 1.2.1.21
   H2O + NAD + L-Lactaldehyde -> 2 H+ + L-Lactate + NADH  (cytosol)
   Genes: APHY01000022_1_105

Genes: APHY01000022_1_105, APHY01000070_1_22